Glutamate metabolism in an organism or community that the file does not name
Subsystem of Variovorax_CF313_pacbio.gbk_genome_proteins_newids (pranjan77/syncom_tests), a genome-scale metabolic model of an organism or community that the file does not name. It holds 3 reactions and 1 gene.
The model file names no subsystems; reactions are grouped by the subsystem or pathway that their identifiers have in BiGG, VMH, KEGG or MetaCyc, so a group may be only a fragment of its pathway.

1. Glutamate dehydrogenase  NAD, EC 1.4.1.2, 1.4.1.3, 1.4.1.4
   L-Glutamate + H2O + Nicotinamide adenine dinucleotide <-> 2-Oxoglutarate + H+ + Nicotinamide adenine dinucleotide - reduced + Ammonium  (cytosol)
   Genes: Variovorax_CF313_pacbio_PROKKA_00052

2. Glutamate dehydrogenase (NADP), EC 1.4.1.13, 1.4.1.3, 1.4.1.4
   L-Glutamate + H2O + Nicotinamide adenine dinucleotide phosphate <-> 2-Oxoglutarate + H+ + Nicotinamide adenine dinucleotide phosphate - reduced + Ammonium  (cytosol)
   Genes: Variovorax_CF313_pacbio_PROKKA_00052

3. UDP N acetylglucosamine diphosphorylase, EC 2.7.7.23
   N-Acetyl-D-glucosamine 1-phosphate + H+ + UTP <-> Diphosphate + UDP-N-acetyl-D-galactosamine  (cytosol)